Pathway: Purine metabolism - Buchnera aphidicola (Aphis glycines)
KEGG pathway baph00230
Organism: Buchnera aphidicola (Aphis glycines) (Prokaryotes > Bacteria > Enterobacteria > Buchnera)
Projected from a reference pathway through KEGG orthologs, so not all of it need apply to this organism.
Class: Metabolism > Nucleotide metabolism

[Adenine ribonucleotide biosynthesis, IMP => ADP,ATP (module M00049, partly present)]
Step 1: IMP => N6-(1,2-Dicarboxyethyl)-AMP. GTP + IMP + L-Aspartate <=> GDP + Orthophosphate + N6-(1,2-Dicarboxyethyl)-AMP (R01135, EC 6.3.4.4). Catalysed by adenylosuccinate synthase: IX46_02925.
Step 2: N6-(1,2-Dicarboxyethyl)-AMP => AMP. N6-(1,2-Dicarboxyethyl)-AMP <=> Fumarate + AMP (R01083, EC 4.3.2.2). Catalysed by adenylosuccinate lyase: IX46_01380.
Step 3: AMP <=> ADP. ATP + AMP <=> 2 ADP (R00127, EC 2.7.4.3). Catalysed by adenylate kinase: adk (IX46_02500).
Step 4: ADP <=> ATP. Reaction R00331. No gene is listed for this step.

[Further reactions]
- 1-(5'-Phosphoribosyl)-5-amino-4-(N-succinocarboxamide)-imidazole <=> 1-(5'-Phosphoribosyl)-5-amino-4-imidazolecarboxamide. 1-(5'-Phosphoribosyl)-5-amino-4-(N-succinocarboxamide)-imidazole <=> Fumarate + 1-(5'-Phosphoribosyl)-5-amino-4-imidazolecarboxamide (R04559, EC 4.3.2.2). Catalysed by adenylosuccinate lyase: IX46_01380.
- 1-(5'-Phosphoribosyl)-5-amino-4-imidazolecarboxamide => 1-(5'-Phosphoribosyl)-5-formamido-4-imidazolecarboxamide. 10-Formyltetrahydrofolate + 1-(5'-Phosphoribosyl)-5-amino-4-imidazolecarboxamide <=> Tetrahydrofolate + 1-(5'-Phosphoribosyl)-5-formamido-4-imidazolecarboxamide (R04560, EC 2.1.2.3). Catalysed by phosphoribosylaminoimidazolecarboxamide formyltransferase / IMP cyclohydrolase: purH (IX46_00165).
- 1-(5'-Phosphoribosyl)-5-formamido-4-imidazolecarboxamide <=> IMP. IMP + H2O <=> 1-(5'-Phosphoribosyl)-5-formamido-4-imidazolecarboxamide (R01127, EC 3.5.4.10). Catalysed by phosphoribosylaminoimidazolecarboxamide formyltransferase / IMP cyclohydrolase: purH.
- Inosine <=> Hypoxanthine. Inosine + Orthophosphate <=> Hypoxanthine + alpha-D-Ribose 1-phosphate (R01863, EC 2.4.2.1). Catalysed by purine-nucleoside phosphorylase: IX46_02790.
- GMP <=> GDP. ATP + GMP <=> ADP + GDP (R00332, EC 2.7.4.8). Catalysed by guanylate kinase: IX46_02240.
- Guanosine <=> Guanine. Guanosine + Orthophosphate <=> Guanine + alpha-D-Ribose 1-phosphate (R02147, EC 2.4.2.1). Catalysed by purine-nucleoside phosphorylase: IX46_02790.
- D-Ribose 5-phosphate => 5-Phospho-alpha-D-ribose 1-diphosphate. ATP + D-Ribose 5-phosphate <=> AMP + 5-Phospho-alpha-D-ribose 1-diphosphate (R01049, EC 2.7.6.1). Catalysed by ribose-phosphate pyrophosphokinase: IX46_00880.
- Hypoxanthine => IMP. IMP + Diphosphate <=> Hypoxanthine + 5-Phospho-alpha-D-ribose 1-diphosphate (R01132, EC 2.4.2.8). Catalysed by hypoxanthine phosphoribosyltransferase: IX46_01020.
- Adenine <=> Deoxyadenosine. Deoxyadenosine + Orthophosphate <=> Adenine + 2-Deoxy-D-ribose 1-phosphate (R02557, EC 2.4.2.1). Catalysed by purine-nucleoside phosphorylase: IX46_02790.
- dAMP <=> dADP. ATP + dAMP <=> ADP + dADP (R01547, EC 2.7.4.3). Catalysed by adenylate kinase: adk.
- Deoxyinosine <=> Hypoxanthine. Deoxyinosine + Orthophosphate <=> Hypoxanthine + 2-Deoxy-D-ribose 1-phosphate (R02748, EC 2.4.2.1). Catalysed by purine-nucleoside phosphorylase: IX46_02790.
- Adenosine <=> Adenine. Adenosine + Orthophosphate <=> Adenine + alpha-D-Ribose 1-phosphate (R01561, EC 2.4.2.1). Catalysed by purine-nucleoside phosphorylase: IX46_02790.
- Xanthine => Xanthosine 5'-phosphate. Xanthosine 5'-phosphate + Diphosphate <=> Xanthine + 5-Phospho-alpha-D-ribose 1-diphosphate (R02142, EC 2.4.2.22, 2.4.2.8). Catalysed by hypoxanthine phosphoribosyltransferase: IX46_01020; xanthine phosphoribosyltransferase: IX46_01320.
- Xanthosine <=> Xanthine. Xanthosine + Orthophosphate <=> Xanthine + alpha-D-Ribose 1-phosphate (R02297, EC 2.4.2.1). Catalysed by purine-nucleoside phosphorylase: IX46_02790.
- P1,P4-Bis(5'-adenosyl)tetraphosphate => ADP. P1,P4-Bis(5'-adenosyl)tetraphosphate + H2O <=> 2 ADP (R00125, EC 3.6.1.41). Catalysed by bis(5'-nucleosyl)-tetraphosphatase (symmetrical): IX46_00740.
- ADP => dADP. dADP + Thioredoxin disulfide + H2O <=> Thioredoxin + ADP (R02017, EC 1.17.4.1). Catalysed by ribonucleoside-diphosphate reductase alpha chain: IX46_00930; ribonucleoside-diphosphate reductase beta chain: IX46_00925.
- GMP => IMP. IMP + Ammonia + NADP+ <=> GMP + NADPH + H+ (R01134, EC 1.7.1.7). Catalysed by GMP reductase: IX46_01060.
- Guanine => GMP. GMP + Diphosphate <=> Guanine + 5-Phospho-alpha-D-ribose 1-diphosphate (R01229, EC 2.4.2.22, 2.4.2.8). Catalysed by hypoxanthine phosphoribosyltransferase: IX46_01020; xanthine phosphoribosyltransferase: IX46_01320.
- GDP => dGDP. dGDP + Thioredoxin disulfide + H2O <=> GDP + Thioredoxin (R02019, EC 1.17.4.1). Catalysed by ribonucleoside-diphosphate reductase alpha chain: IX46_00930; ribonucleoside-diphosphate reductase beta chain: IX46_00925.
- dGMP <=> dGDP. ATP + dGMP <=> ADP + dGDP (R02090, EC 2.7.4.8). Catalysed by guanylate kinase: IX46_02240.
- N6-Succino-2-amino-2'-deoxyadenylate => dZMP. N6-Succino-2-amino-2'-deoxyadenylate <=> dZMP + Fumarate (R12851, EC 4.3.2.2). Catalysed by adenylosuccinate lyase: IX46_01380.
- dZMP => dZDP. dZMP + ATP <=> dZDP + ADP (R12852, EC 2.7.4.8). Catalysed by guanylate kinase: IX46_02240.
- Deoxyguanosine <=> Guanine. Deoxyguanosine + Orthophosphate <=> Guanine + 2-Deoxy-D-ribose 1-phosphate (R01969, EC 2.4.2.1). Catalysed by purine-nucleoside phosphorylase: IX46_02790.
- alpha-D-Ribose 1-phosphate <=> D-Ribose 5-phosphate (R01057, EC 5.4.2.7). Catalysed by phosphopentomutase: IX46_02795.
- Sulfate => Adenylyl sulfate. ATP + Sulfate <=> Diphosphate + Adenylyl sulfate (R00529, EC 2.7.7.4). Catalysed by sulfate adenylyltransferase subunit 1: cysN (IX46_02190); sulfate adenylyltransferase subunit 2: IX46_02195.
- Adenylyl sulfate => 3'-Phosphoadenylyl sulfate. ATP + Adenylyl sulfate <=> ADP + 3'-Phosphoadenylyl sulfate (R00509, EC 2.7.1.25). Catalysed by adenylylsulfate kinase: IX46_02185.

[Modules complete in this genome]
- PRPP biosynthesis, ribose-5P => PRPP (M00005)
